Gut microbiome atlas model msp_0429: Vitamin B6 metabolism
Organism: Alistipes timonensis (metagenomic species pangenome msp_0429)
4 reactions.
The model file names no subsystems; reactions are grouped by the subsystem or pathway that their identifiers have in BiGG, VMH, KEGG or MetaCyc, so a group may be only a fragment of its pathway.

1. ATP:pyridoxal 5'-phosphotransferase, EC 2.7.1.35
   ATP + Pyridoxal → ADP + Pyridoxal phosphate  (cytosol)

2. 4-phospho-D-erythronate:NAD+ 2-oxidoreductase, EC 1.1.1.290
   NAD + 4-Phosphoerythronate ⇌ NADH + H+ + 2-Oxo-3-hydroxy-4-phosphobutanoate  (cytosol)

3. O-Phospho-4-hydroxy-L-threonine:2-oxoglutarate aminotransferase, EC 2.6.1.52
   2-Oxoglutarate + 4-(Phosphonooxy)-threonine ⇌ L-Glutamate + 2-Oxo-3-hydroxy-4-phosphobutanoate  (cytosol)

4. O-Phospho-4-hydroxy-L-threonine phospho-lyase (adding water), EC 4.2.3.1
   H2O + 4-(Phosphonooxy)-threonine → Phosphate + H+ + 4-Hydroxy-L-threonine  (cytosol)